Benzoate degradation in Escherichia coli BCE011 MS 01
Subsystem of AGORA2 Escherichia coli BCE011 MS 01, a genome-scale metabolic model of Escherichia coli BCE011 MS 01, version 2.01. It holds 3 reactions and 2 genes.

1. 3-oxoadipyl-CoA thiolase, EC 2.3.1.174
   CoA + 3-Oxoadipyl-CoA → Acetyl-CoA + Succinyl-CoA  (cytosol)

2. 1,2-dihydrodihydroxybenzoate dehydrogenase, EC 1.3.1.25
   cis-1,2-dihydroxycyclohexa-3,5-diene-1-carboxylate + NAD+ → Catechol + CO2 + H+ + NADH  (cytosol)
   Genes: WP_000347651.1

3. benzoylformate carboxy-lyase
   Benzoylformate + H+ ⇌ Benzaldehyde + CO2  (cytosol)
   Genes: ECBCE011MS01_RS09315

Genes: WP_000347651.1, ECBCE011MS01_RS09315